One subsystem of KBase model GCF_001281115.1, a genome-scale metabolic model of Arthrobacter sp. 'calajunan': 7 reactions and 12 genes.
The model file names no subsystems; reactions are grouped by the subsystem or pathway that their identifiers have in BiGG, VMH, KEGG or MetaCyc, so a group may be only a fragment of its pathway.

1. 3-phenylpropanoate,NADH:oxygen oxidoreductase (2,3-hydroxylating), EC 1.14.12.19
   NADH + O2 + H+ + Phenylpropanoate -> NAD + cis-3-(3-carboxyethyl)-3,5-cyclohexadiene-1,2-diol  (cytosol)
   Genes: AFL94_RS14210
   KEGG R06782

2. Phenylacetate:CoA ligase, EC 6.2.1.30
   ATP + CoA + PACT -> PPi + AMP + 2 H+ + Phenylacetyl-CoA  (cytosol)
   Genes: AFL94_RS12525
   KEGG R02539

3. (S)-3-hydroxyacyl-CoA:NAD+ oxidoreductase, EC 1.1.1.157, 1.1.1.35
   NAD + 4 H+ + (3S)-3-Hydroxyadipyl-CoA <-> NADH + 3-Oxoadipyl-CoA  (cytosol)
   Genes: AFL94_RS02825 and AFL94_RS10475 and AFL94_RS09355 and AFL94_RS01855
   KEGG R06941

4. 4-hydroxy-2-oxopentanoate pyruvate-lyase (acetaldehyde-forming), EC 4.1.3.39
   Pyruvate + Acetaldehyde <-> 4-Hydroxy-2-oxovalerate  (cytosol)
   Genes: AFL94_RS16295
   KEGG R00750

5. 2-oxopent-4-enoate hydratase, EC 4.2.1.80
   H2O + Oxopent-4-enoate -> 4-Hydroxy-2-oxovalerate  (cytosol)
   Genes: AFL94_RS16285
   KEGG R02601

6. L-Phenylalanine:2-oxoglutarate aminotransferase, EC 2.6.1.1, 2.6.1.5, 2.6.1.57
   2-Oxoglutarate + L-Phenylalanine <-> L-Glutamate + Phenylpyruvate  (cytosol)
   Genes: AFL94_RS05255 and AFL94_RS14675 and AFL94_RS09425
   KEGG R00694

7. Phenylpyruvate:oxygen oxidoreductase (hydroxylating,decarboxylating), EC 1.13.11.27
   O2 + Phenylpyruvate -> CO2 + 2-Hydroxyphenylacetate  (cytosol)
   Genes: AFL94_RS14365
   KEGG R01372

Subsystem: Phenylalanine metabolism